Exchange/demand reactions in Homo sapiens (part 1 of 3)
Subsystem of ecModel_batch (SysBioChalmers/EnzymeConstrained_humanModels), a genome-scale metabolic model of Homo sapiens. It holds 3558 reactions and 22 genes.

- 63 alanine + 27 arginine + 17 asparagine + 36 aspartate + 2436 ATP + 35 cysteine + 62 glutamate + 20 glutamine + 13 glycine + 2436 H2O + 16 histidine + 9 isoleucine + 64 leucine + 60 lysine + 7 methionine + 35 phenylalanine + 24 proline + 28 serine + 29 threonine + 2 tryptophan + 19 tyrosine + 43 valine => 1827 ADP + albumin + 609 AMP + 1827 Pi + 609 PPi in the cytosol. Albumin Protein Assembly, encoded by ALB.
- 34 alanine + 16 arginine + 19 asparagine + 25 aspartate + 1692 ATP + 3 cysteine + 29 glutamate + 17 glutamine + 16 glycine + 1692 H2O + 9 histidine + 20 isoleucine + 59 leucine + 26 lysine + 14 methionine + 25 phenylalanine + 16 proline + 30 serine + 29 threonine + 3 tryptophan + 9 tyrosine + 24 valine => 1269 ADP + 423 AMP + antichymotrypsin + 1269 Pi + 423 PPi in the cytosol. Serpin Peptidase Inhibitor, Clade A (Alpha-1 Antiproteinase, Antitrypsin), Member 3 Protein Assembly, encoded by SERPINA3.
- 26 alanine + 7 arginine + 19 asparagine + 24 aspartate + 1672 ATP + 3 cysteine + 32 glutamate + 18 glutamine + 24 glycine + 1672 H2O + 13 histidine + 20 isoleucine + 51 leucine + 34 lysine + 10 methionine + 27 phenylalanine + 19 proline + 25 serine + 30 threonine + 3 tryptophan + 6 tyrosine + 27 valine => 1254 ADP + 418 AMP + antitrypsin + 1254 Pi + 418 PPi in the cytosol. Serpin Peptidase Inhibitor, Clade A (Alpha-1 Antiproteinase, Antitrypsin), Member 1 Protein Assembly, encoded by SERPINA1 or ENSG00000277377.
- 275 alanine + 150 arginine + 247 asparagine + 233 aspartate + 18244 ATP + 25 cysteine + 298 glutamate + 230 glutamine + 207 glycine + 18244 H2O + 115 histidine + 285 isoleucine + 533 leucine + 357 lysine + 79 methionine + 224 phenylalanine + 171 proline + 392 serine + 300 threonine + 37 tryptophan + 151 tyrosine + 252 valine => 13683 ADP + 4561 AMP + apoB100 + 13683 Pi + 4561 PPi in the cytosol. Apolipoprotein B Protein Assembly, encoded by APOB.
- 11 alanine + 9 arginine + asparagine + 8 aspartate + 496 ATP + 2 cysteine + 5 glutamate + 7 glutamine + 6 glycine + 496 H2O + histidine + 4 isoleucine + 20 leucine + 4 lysine + 5 methionine + 3 phenylalanine + 9 proline + 8 serine + 6 threonine + 4 tyrosine + 11 valine => 372 ADP + 124 AMP + apo-[ACP] + 372 Pi + 124 PPi in the cytosol. NADH Dehydrogenase (Ubiquinone) 1, AlphaBeta Subcomplex, 1 Protein Assembly, encoded by NDUFAB1.
- 3 alanine + arginine + asparagine + 13 aspartate + 348 ATP + cysteine + 9 glutamate + 3 glutamine + 3 glycine + 348 H2O + histidine + 8 isoleucine + 10 leucine + 7 lysine + 5 methionine + 3 phenylalanine + 5 proline + 3 serine + threonine + 4 tyrosine + 6 valine => 261 ADP + 87 AMP + mitoApo-[ACP] + 261 Pi + 87 PPi in the mitochondria. Acp Protein Assembly, encoded by NDUFAB1.
- 5 alanine + 4 arginine + asparagine + 4 aspartate + 332 ATP + 8 glutamate + 3 glutamine + 3 glycine + 332 H2O + 4 isoleucine + 12 leucine + 9 lysine + 2 methionine + 4 phenylalanine + 4 proline + 9 serine + 3 threonine + tryptophan + 7 valine => 249 ADP + 83 AMP + apoC1 + 249 Pi + 83 PPi in the cytosol. Apo-Cib Protein Assembly, encoded by APOC1.
- 7 alanine + 2 arginine + asparagine + 4 aspartate + 404 ATP + 8 glutamate + 8 glutamine + 5 glycine + 404 H2O + isoleucine + 15 leucine + 6 lysine + 3 methionine + 4 phenylalanine + 5 proline + 9 serine + 10 threonine + tryptophan + 5 tyrosine + 7 valine => 303 ADP + 101 AMP + apoC2 + 303 Pi + 101 PPi in the cytosol. Apo-Cii Protein Assembly, encoded by APOC2.
- 15 alanine + 4 arginine + 7 aspartate + 396 ATP + 5 glutamate + 6 glutamine + 3 glycine + 396 H2O + histidine + 11 leucine + 6 lysine + 3 methionine + 4 phenylalanine + 3 proline + 12 serine + 5 threonine + 3 tryptophan + 2 tyrosine + 9 valine => 297 ADP + 99 AMP + apoC3 + 297 Pi + 99 PPi in the cytosol. Apo-Ciii Protein Assembly, encoded by APOC3.
- 134 alanine + 134 arginine + 138 asparagine + 176 aspartate + 10696 ATP + 48 cysteine + 186 glutamate + 110 glutamine + 262 glycine + 10696 H2O + 62 histidine + 104 isoleucine + 166 leucine + 154 lysine + 48 methionine + 98 phenylalanine + 114 proline + 278 serine + 182 threonine + 60 tryptophan + 98 tyrosine + 122 valine => 8022 ADP + 2674 AMP + fibrinogen + 8022 Pi + 2674 PPi in the cytosol. Fibrinogen Alpha Chain Protein Assembly, encoded by FGA.
- 30 alanine + 9 arginine + 21 asparagine + 25 aspartate + 1624 ATP + 12 cysteine + 25 glutamate + 17 glutamine + 31 glycine + 1624 H2O + 13 histidine + 18 isoleucine + 31 leucine + 35 lysine + 5 methionine + 8 phenylalanine + 21 proline + 18 serine + 22 threonine + 8 tryptophan + 21 tyrosine + 36 valine => 1218 ADP + 406 AMP + haptoglobin + 1218 Pi + 406 PPi in the cytosol. Haptoglobin Protein Assembly, no gene assigned.
- 61 alanine + 27 arginine + 34 asparagine + 45 aspartate + 2792 ATP + 40 cysteine + 42 glutamate + 17 glutamine + 52 glycine + 2792 H2O + 19 histidine + 15 isoleucine + 65 leucine + 58 lysine + 10 methionine + 28 phenylalanine + 32 proline + 41 serine + 30 threonine + 8 tryptophan + 26 tyrosine + 48 valine => m00186c + 2094 ADP + 698 AMP + 2094 Pi + 698 PPi in the cytosol. T9 Protein Assembly, encoded by TFRC.
- 39 alanine + 34 arginine + asparagine + 11 aspartate + 1268 ATP + 2 cysteine + 40 glutamate + 32 glutamine + 18 glycine + 1268 H2O + 2 histidine + 2 isoleucine + 41 leucine + 13 lysine + 8 methionine + 4 phenylalanine + 8 proline + 14 serine + 12 threonine + 8 tryptophan + 4 tyrosine + 24 valine => 951 ADP + 317 AMP + apoE + 951 Pi + 317 PPi in the cytosol. Apo-E Protein Assembly (EC 4.1.3.6), encoded by APOE.
- 23 alanine + 17 arginine + 5 asparagine + 16 aspartate + 1068 ATP + 30 glutamate + 19 glutamine + 11 glycine + 1068 H2O + 6 histidine + 41 leucine + 22 lysine + 4 methionine + 8 phenylalanine + 10 proline + 16 serine + 12 threonine + 5 tryptophan + 7 tyrosine + 15 valine => 801 ADP + 267 AMP + apoA1 + 801 Pi + 267 PPi in the cytosol. Apo-Ai Protein Assembly (EC 4.1.3.6), encoded by APOA1.
- 8 alanine + 3 asparagine + 7 aspartate + 420 ATP + 5 cysteine + 10 glutamate + 5 glutamine + 5 glycine + 420 H2O + histidine + 4 isoleucine + 6 leucine + 12 lysine + 3 methionine + 9 phenylalanine + 3 proline + 7 serine + 4 threonine + tryptophan + tyrosine + 11 valine => 315 ADP + 105 AMP + 315 Pi + 105 PPi + thioredoxin in the cytosol. Adf Protein Assembly (EC 3.1.1.13), encoded by TXN.
- 11 alanine + 9 arginine + 4 asparagine + 12 aspartate + 664 ATP + 3 cysteine + 6 glutamate + 10 glutamine + 10 glycine + 664 H2O + 3 histidine + 9 isoleucine + 15 leucine + 11 lysine + 4 methionine + 6 phenylalanine + 12 proline + 8 serine + 12 threonine + 2 tryptophan + 2 tyrosine + 17 valine => 498 ADP + 166 AMP + 498 Pi + 166 PPi + thioredoxin in the cytosol. Mtrx Protein Assembly (EC 3.1.1.13), encoded by TXN2.
- 37 alanine [cytosol] + 42 arginine [cytosol] + 40 asparagine [cytosol] + 36 aspartate [cytosol] + 3240 ATP [cytosol] + 48 cysteine [cytosol] + 56 glutamate [cytosol] + 31 glutamine [cytosol] + 62 glycine [cytosol] + 3240 H2O [cytosol] + 24 histidine [cytosol] + 22 isoleucine [cytosol] + 48 leucine [cytosol] + 49 lysine [cytosol] + 11 methionine [cytosol] + 21 phenylalanine [cytosol] + 69 proline [cytosol] + 56 serine [cytosol] + 61 threonine [cytosol] + 19 tryptophan [cytosol] + 30 tyrosine [cytosol] + 48 valine [cytosol] + 2.3148e-06 prot_P00747 [extracellular] => 2430 ADP [cytosol] + 810 AMP [cytosol] + 2430 Pi [cytosol] + plasminogen [cytosol] + 810 PPi [cytosol]. Plasminogen Protein Assembly (No1), encoded by PLG.
- 42 alanine [cytosol] + 44 arginine [cytosol] + 25 asparagine [cytosol] + 35 aspartate [cytosol] + 2488 ATP [cytosol] + 26 cysteine [cytosol] + 51 glutamate [cytosol] + 26 glutamine [cytosol] + 49 glycine [cytosol] + 2488 H2O [cytosol] + 13 histidine [cytosol] + 22 isoleucine [cytosol] + 51 leucine [cytosol] + 29 lysine [cytosol] + 9 methionine [cytosol] + 21 phenylalanine [cytosol] + 33 proline [cytosol] + 38 serine [cytosol] + 36 threonine [cytosol] + 14 tryptophan [cytosol] + 21 tyrosine [cytosol] + 37 valine [cytosol] + 9.9705e-07 prot_P00734 [extracellular] => 1866 ADP [cytosol] + 622 AMP [cytosol] + 1866 Pi [cytosol] + 622 PPi [cytosol] + prothrombin [cytosol]. Prothrombin Protein Assembly (No1), encoded by F2.
- 22 alanine + 12 arginine + 12 asparagine + 26 aspartate + 1400 ATP + 6 cysteine + 15 glutamate + 14 glutamine + 18 glycine + 1400 H2O + 9 histidine + 12 isoleucine + 39 leucine + 18 lysine + 8 methionine + 20 phenylalanine + 15 proline + 31 serine + 25 threonine + 7 tryptophan + 13 tyrosine + 28 valine => pmet_r1402 in the cytosol. Glycogenin Protein Assembly (arm), encoded by GYG2 or GYG1.
- 0.015179 prot_O15488 [extracellular] + pmet_r1402 [cytosol] => 1050 ADP [cytosol] + 350 AMP [cytosol] + glycogenin [cytosol] + 1050 Pi [cytosol] + 350 PPi [cytosol]. Glycogenin Protein Assembly (No1), encoded by GYG2.
- 0.015179 prot_P46976 [extracellular] + pmet_r1402 [cytosol] => 1050 ADP [cytosol] + 350 AMP [cytosol] + glycogenin [cytosol] + 1050 Pi [cytosol] + 350 PPi [cytosol]. Glycogenin Protein Assembly (No2), encoded by GYG1.
- H2O + dihydroceramide pool => pmet_ACER12r in the endoplasmic reticulum. Alkaline Ceramidase 1 (Acer1) Or Alkaline Ceramidase 3 (Acer3) (arm), encoded by ACER3 or ACER1.
- 1.6614e-07 prot_Q9NUN7 [extracellular] + pmet_ACER12r [endoplasmic reticulum] => sphinganine [endoplasmic reticulum] + R Total [endoplasmic reticulum]. Alkaline Ceramidase 1 (Acer1) Or Alkaline Ceramidase 3 (Acer3) (No1), encoded by ACER3.
- 3.0466e-05 prot_Q8TDN7 [extracellular] + pmet_ACER12r [endoplasmic reticulum] => sphinganine [endoplasmic reticulum] + R Total [endoplasmic reticulum]. Alkaline Ceramidase 1 (Acer1) Or Alkaline Ceramidase 3 (Acer3) (No2), encoded by ACER1.
- ceramide pool + H2O => pmet_ACER21g in the Golgi apparatus. Alkaline Ceramidase 2 (Acer2) Or Alkaline Ceramidase 3 (Acer3) (arm), encoded by ACER3 or ACER2.
- 1.6614e-07 prot_Q9NUN7 [extracellular] + pmet_ACER21g [Golgi apparatus] => sphingosine [Golgi apparatus] + R Total [Golgi apparatus]. Alkaline Ceramidase 2 (Acer2) Or Alkaline Ceramidase 3 (Acer3) (No1), encoded by ACER3.
- 3.0466e-05 prot_Q5QJU3 [extracellular] + pmet_ACER21g [Golgi apparatus] => sphingosine [Golgi apparatus] + R Total [Golgi apparatus]. Alkaline Ceramidase 2 (Acer2) Or Alkaline Ceramidase 3 (Acer3) (No2), encoded by ACER2.
- H+ [extracellular] + inositol-1-phosphate [extracellular] => H+ [cytosol] + inositol-1-phosphate [cytosol]. Transport of Myo-Inositol 1-Phosphate, Proton Symport, no gene assigned.
- H+ [cytosol] + inositol-1-phosphate [cytosol] => H+ [extracellular] + inositol-1-phosphate [extracellular]. Transport of Myo-Inositol 1-Phosphate, Proton Symport (reversible), no gene assigned.
Boundary reactions, extracellular, leaves the system: benzo[a]pyrene; naphthalene; aflatoxin B1; trichloroethene; bromobenzene; 7,12-dimethylbenz[a]anthracene; 4-(n-nitrosomethylamino)-1-(3-pyridyl)-1-butanone; 1-nitronaphthalene; 1,1-dichloroethylene; 1,2-dibromoethane; TAG-extraction; chylomicron; SMCFA-blood-pool; propanoate; butyrate; valeric acid; hexanoic acid; heptylic acid; octanoic acid; nonanoic acid; decanoic acid; undecylic acid; NEFA blood pool in; glucose; linoleate; linolenate; phytanic acid; histidine; isoleucine; leucine; lysine; methionine; phenylalanine; threonine; tryptophan; valine; H2O; O2; VLDL; HDL; LDL; chylomicron remnant; VLDL remnant; HDL remnant; LDL remnant; NEFA blood pool out; CO2; alanine; asparagine; glutamine; tyrosine; cysteine; arginine; glycine; proline; serine; aspartate; glutamate; Pi; NH3; sulfate; urate; Fe2+; Na+; HCO3-; H+; zinc; K+; Ca2+; choline; ethanolamine; glycerol; acetate; ornithine; sulfite; phospholipids extracellular pool; methylimidazoleacetic acid; 4-aminobutyrate; dopamine; noradrenaline; 5-hydroxy-L-tryptophan; adrenaline; Fe3+; D-aspartate; D-alanine; ethanol; 5-formyl-THF; PNP; lactose; H2S; 1-methylnicotinamide; thiamin-P; thiamin-PPP; heme; dihydroneopterin; biotin; biocytin; heparan sulfate proteoglycan; keratan sulfate I; keratan sulfate I, degradation product 1; keratan sulfate II (core 2-linked); keratan sulfate II (core 4-linked); chondroitin sulfate A (GalNAc4S-GlcA) proteoglycan; chondroitin sulfate B - dermatan sulfate (IdoA2S-GalNAc4S) proteoglycan; chondroitin sulfate C (GalNAc6S-GlcA) proteoglycan; chondroitin sulfate D (GlcNAc6S-GlcA2S) proteoglycan; chondroitin sulfate E (GalNAc4,6diS-GlcA) proteoglycan; hyaluronate; hyaluronan biosynthesis, precursor 1; de-Fuc form of PA6; PA6; n2m2nmasn; sialyl-Tn antigen; disialyl-T antigen; estradiol-17beta 3-glucuronide; LPL; sarcosine; acetoacetate; pyruvate; (R)-3-hydroxybutanoate; L-lactate; D-lactate; mannose; xylitol; fructose; galactose; ADP-ribose; nicotinate; riboflavin; pyridoxine; pantothenate; folate; retinol; iodide; nitrite; chloride; alpha-tocopherol; alpha-tocotrienol; gamma-tocopherol; gamma-tocotrienol; ITP; dITP; hemoglobin; ascorbate; thiamin; hydrogen-cyanide; homoserine; lepidimoide; leukotriene F4; malonate.
Boundary reactions, extracellular, leaves the system: oxalate; chitin-component; lipoic acid; glucosamine; selenate; 2-acetyl-1-alkyl-sn-glycero-3-phosphocholine; 1-organyl-2-lyso-sn-glycero-3-phosphocholine; citrulline; apoC-lys; D-xylose; glycophosphatidylinositol-(GPI)-anchored-protein-precursor; 10-formyl-THF; 10-formyl-THF-glu(5); 10-formyl-THF-glu(6); 10-formyl-THF-glu(7); fatty acid-retinol pool; 13-cis-retinoyl-glucuronide; 24R,25-dihyoxyvitamin D2; (24R)-24,25-dihydroxycalciol; 4-nitrocatechol; 25-hydroxyvitamin D2; calcidiol; 2-hydroxybutyrate; 2-methylcitrate; 3,4-dihydroxyphenylethyleneglycol; L-dopa; cGMP; L-3-amino-isobutanoate; D-3-amino-isobutanoate; 4-hydroxy-debrisoquine; 4-hydroxyphenylacetate; isocaproic-aldehyde; 4-hydroxy-tolbutamide; 4-nitrophenyl-sulfate; 4-pyridoxate; 5-alpha-dihydrotestosterone; 5alpha-dihydrotestosterone-glucuronide; 5alpha-dihydrotestosterone-sulfate; pentaglutamyl-folate(DHF); 5-hydroxy-omeprazole; 5-methyl-THF; pentaglutamyl-folate(THF); hexaglutamyl-folate(DHF); 6beta-hydroxytestosterone; hexaglutamyl-folate(THF); heptaglutamyl-folate(DHF); heptaglutamyl-folate(THF); L-arabitol; acetaldehyde; acetone; type III A glycolipid; type IIIAb; N-acetylglucosamine; acetylcholine; sialyl(1,3)-sialyl(2,6)-galactosylgloboside; sialyl(2,3)-sialyl(2,6)-galactosylgloboside; 3,8-LD1; disialylgalactosylgloboside; VI3NeuAc-nLc6Cer; adenine; adenosine; ADP; ADP-ribose-2-phosphate; etiocholan-3alpha-ol-17-one 3-glucuronide; 1-alkyl-2-lysoglycerol-3-phosphocholine; AKG; beta-alanine; aldosterone; AMP; androsterone; androsterone-glucuronide; antipyrine; alpha-pinene-oxide; (+)-alpha-pinene; 20alpha-hydroxy-4-pregnen-3-one; aquacob(III)alamin; L-arabinose; bilirubin-bisglucuronoside; bilirubin-monoglucuronoside; bilirubin; cAMP; beta-carotene; (-)-trans-carveol; calcitroic acid; cys-gly; cholate; glycocholate; taurocholate; glycochenodeoxycholate; taurochenodeoxycholate; cholesterol; citrate; CMP; CO; coumarin; creatine; cytosine; L-carnitine; cortisol; corticosterone; cytidine; deoxycytidine; deoxyadenosine; 5-deoxyadenosine; debrisoquin; deoxyguanosine; dehydroascorbic acid; dehydroepiandrosterone sulfate; dihydrofolate; digalactosylceramidesulfate; deoxyinosine; edaravone; 2,6-dimethylheptanoyl-carnitine; dopamine-3-O-sulfate; deoxyribose; deoxyuridine; aflatoxin B1-exo-8,9-epoxide; ebastine; hydroxylated-ebastine; estradiol-17beta; 16-glucuronide-estriol; estrone-glucuronide; estrone 3-sulfate; formate; III3Fuc-nLc6Cer; glycolipid; fucacgalfucgalacglcgalgluside heparan sulfate; IV3NeuAc,III3Fuc-nLc4Cer; IV3Neu5Ac,III4Fuc-Lc4Cer; fucfuc132galacglcgal14acglcgalgluside heparan sulfate; fucfucfucgalacglc13galacglcgal14acglcgalgluside heparan sulfate; fucfucfucgalacglcgal14acglcgalgluside heparan sulfate; lacto-N-fucopentaosyl-III-ceramide; fucgalfucgalacglcgalgluside heparan sulfate; fucosyl-galactosylgloboside; 6-deoxy-L-galactose; gal-glcnac-gal-globoside; galfuc12gal14acglcgalgluside heparan sulfate; galfucgalacglcgal14acglcgalgluside heparan sulfate; galgalfucfucgalacglcgalacglcgal14acglcgalgluside heparan sulfate; galgalgalthcrm heparan sulfate; globoside; GD1beta; (5-L-glutamyl)-L-amino acid; GD1c; GDP; betaine; glycerate; GMP; GP1c.
Boundary reactions, extracellular, leaves the system: GP1calpha; GQ1b; GQ1balpha; guanosine; GT1a; GSSG; GSH; GTP; guanine; H2O2; 4-hydroxy-17beta-estradiol; umbelliferone; 6-hydroxypaclitaxel; hypoxanthine; IDP; IMP; inositol; inosine; cystine; leukotriene A4; leukotriene B4; leukotriene C4; LTD4; leukotriene E4; limonene; maltose; maltotriose; methanol; L-metanephrine; 3-mercaptolactate-cysteine-disulfide; methylglyoxal; NAD+; NADP+; nicotinamide; nifedipine; hydroxy-nifedipine; NO; norepinephrine sulfate; O2-; 9-O-acetylated-GD3; 9-O-acetylated-GT3; hydroxide; omeprazole; (1R,2S)-naphthalene 1,2-oxide; L-lysine; perillyl alcohol; phenylacetylglutamine; phylloquinone; progesterone; D-proline; prostaglandin D2; prostaglandin E1; prostaglandin E2; prostaglandin F2alpha; pyridoxamine; pyridoxal; ribitol; retinoate; retinoyl-glucuronide; ribose; D-serine; (S)-3-sulfolactate; sphingosylphosphorylcholine; sphinganine-1-phosphate; sphingosine-1-phosphate; serotonin; starch structure 1; starch structure 2; succinate; sucrose; D-tagatose; taurine; paclitaxel; thiocyanate; THF; thymine; thymidine; thyroxine; tolbutamide; trehalose; triiodothyronine; 3,5,3-triiodothyronine-4-sulfate; testosterone; testosterone glucuronide; testosterone sulfate; thiosulfate; thromboxane A2; tyramine-O-sulfate; UDP; UMP; uracil; urea; uridine; UTP; vitamin D2; vitamin D3; 12-hydroxydodecanoic acid; 14-hydroxytetradecanoic acid; 16-hydroxyhexadecanoic acid; 19-hydroxytestosterone; galactosylglycerol; maltodecaose; phenylacetylglycine; XTP; itaconate; estriol; etiocholanolone; D-ornithine; D-arginine; ADP-glucose; ADP-mannose; D-ribulose; creatinine; glucose-1,6-bisphosphate; hyodeoxycholate; glycodeoxycholate; L-iduronic acid; 4-nitrophenyl-phosphate; 5-L-gamma-glutamyl; agmatine; D-glucitol; G00022; G00032; G00086; N-acetyl-D-mannosamine; orotate; pyridoxal-phosphate; spermine dialdehyde; xanthurenate; homovanillate; G00040; G00079; G00082; G00083; V3(NeuAc)2-Gb5Cer; n5m2masn; coproporphyrin I; coproporphyrin III; gpi; dgpi; dem2emgacpail; glcnac-alpha-1,4-core 2; 3-deoxy-D-glycero-D-galacto-2-nonulosonic acid; eumelanin; core 5; core 7; core 8; mem2emgacpail; 4-hydroxyretinoic acid; m3gacpail.
Boundary reactions, extracellular, leaves the system: spermine; dolichol; glycogen; albumin; 1 Acyl Phosphoglycerol; Fatty Acid 9-Cis-Retinol; adrenic acid; eicosanoate; arachidonate; ATP; Beta-Tocopherol; DPA; ceramide-1P pool; DHA; 1,2-diacylglycerol-LD-TAG pool; (4Z,7Z,10Z,13Z,16Z)-DPA; dihomo-gamma-linolenate; omega-3-arachidonic acid; elaidate; Ley Glycolipid; Leb Glycolipid; (S)-Glycerate; glycogenin G4G7; Glycogen, Structure 4 (Glycogenin-1,6-{2[1,4-Glc], [1,4-Glc]}); Glycogen, Structure 5 (Glycogenin-2[1,4-Glc]); palmitate; palmitolate; cerotic acid; histamine; margaric acid; lignocerate; (6Z,9Z)-octadecadienoic acid; gamma-linolenate; 2-lysolecithin pool; 1-acylglycerol-3P-LD-TG1 pool; nervonic acid; stearate; oleate; PC-LD pool; PE-LD pool; PG-CL pool; Phytanate; PS-LD pool; pentadecylic acid; Fatty Acid Retinol; 9-cis-retinol; 11-cis-retinol; R Total; R Total 2 Position; R Total 3 Position; stearidonic acid; TAG-VLDL pool; (6Z,9Z,12Z,15Z,18Z,21Z)-THA; (9Z,12Z,15Z,18Z,21Z)-TPA; (6Z,9Z,12Z,15Z,18Z)-TPA; (9Z,12Z,15Z,18Z)-TTA; EPA; myristic acid; Tyr-194 Of Apo-Glycogenin Protein (Primer For Glycogen Synthesis); cis-vaccenic acid; Cholesterol Ester; cholesterol-ester pool; cholest-5-ene-3beta,7alpha,24(S)-triol; cholest-5-ene-3beta,7alpha,25-triol; cholest-5-ene-3beta,7alpha,27-triol; 4-aminobutanal; 6-[(1S,2R)-1,2-dihydroxy-3-triphosphooxypropyl]-7,8-dihydropterin; CTP; dGMP; dGTP; glycerone; DHAP; dTMP; dTTP; FAD; formaldehyde; glucose-1-phosphate; isomaltose; 3-keto-beta-D-galactose; lactose-6-phosphate; 3-ketolactose; gamma-glutamyl-beta-cyanoalanine; uroporphyrinogen I; coproporphyrinogen I; gamma-glutamyl-3-aminopropiononitrile; GM2; GM1; PRPP; UDP-glucose; prostaglandin H2; prostaglandin I2; CDP; dTDP; L-3-cyanoalanine; antichymotrypsin; antitrypsin; apoA1; fibrinogen; haptoglobin; plasminogen; prothrombin; m00186s; chitobiose; Chenodeoxycholate; taurolithocholate; glycolithocholate; tauroursodeoxycholate; glycoursodeoxycholate; sulfochenodeoxycholate; Gm4-Pool; glutathionyl-leukotriene C4; S-glutathionyl-2-4-dinitrobenzene; S-glutathionyl-ethacrynic acid; lithocholate; ursodeoxycholate; sulfoglycolithocholate; sulfotaurolithocholate; reverse triiodthyronine; thromboxane B2; prostaglandin A1; prostaglandin A2; prostaglandin B1; prostaglandin B2; prostaglandin C1; prostaglandin C2; prostaglandin D1; prostaglandin D3; prostaglandin E3; prostaglandin F1alpha; prostaglandin F2beta; prostaglandin G2; malonyl-CoA; eicosanoyl-CoA; CoA; 3-oxodocosanoyl-CoA; spermine monoaldehyde; spermidine monoaldehyde 2; spermidine dialdehyde; hypothiocyanite; spermidine monoaldehyde 1; Maltopentaose; beta-casomorphin; beta-casomorphin (1-6); neocasomorphin; neocasomorphin (1-5); apelin-13; apelin-(1-12); Maltoheptaose; maltononaose; Cyanosulfurous Acid Anion.
Boundary reactions, extracellular, leaves the system: Cyanate; 2,3-cyclic-UMP; 3-UMP; kinetensin; kinetensin 1-7; kinetensin 1-8; neuromedin N; neuromedin N(1-4); kinetensin 1-3; kinetensin 4-8; N-acetyl-seryl-aspartyl-lysyl-proline; N-acetyl-seryl-aspartate; lysyl-proline; hypochlorite; nitryl-chloride; gamma-CEHC-glucuronide; gamma-carboxyethyl-hydroxychroman; UDP-galactose; ceramide pool; D-galactosyl-N-acylsphingosine; alloxan; CDP-ethanolamine; 1,2-Diacyl-Sn-Glycerol (Didodecanoyl, N-C12:0); alpha-CEHC-glucuronide; 3-carboxy-alpha-chromanol; hepoxilin A3; 3-Hydroxy Butyryl Carnitine; 3-Hydroxydodecanoylcarnitine; 3-Hydroxydecanoylcarnitine; 3-Hydroxyhexadecenoylcarnitine; 3-Hydroxyhexadecanoylcarnitine; 3-Hydroxy-Isovaleryl Carnitine; 3-Hydroxyoctadecadienoylcarnitine; 3-Hydroxyoctadecanoyl Carnitine; 3-Hydroxy-Octadecenoyl Carnitine; 3-Hydroxy-Tetradecanoyl Carnitine; 3-Hydroxy Tetradecenoyl-7-Carnitine; 3-Hydroxy Trans7,10-Hexadecadienoyl Carnitine; 3-Hydroxy Trans5,8Tetradecadienoyl Carnitine; Decenoyl Carnitine; Decanoyl Carnitine; Sebacoyl Carnitine; Dodecanedioyl Carnitine; Hexadecanedioic Acid Mono-L-Carnitine Ester; Malonyl Carnitine; O-butanoylcarnitine; Succinyl Carnitine; Tiglyl Carnitine; Glutaryl Carnitine; Hexanoyl Carnitine; Adipoyl Carnitine; Octenoyl Carnitine; L-octanoylcarnitine; Suberyl Carnitine; Dodecenoyl Carnitine; Lauroyl Carnitine; Decadienoyl Carnitine; cis-erucic acid; behenic acid; Docosanedioicacid; Isovaleryl Carnitine; Tetradecadienoyl Carnitine; Tetradecenoyl Carnitine; trans-4-hydroxy-L-proline; cobamide-coenzyme; D-Alanyl-D-Alanine; Beta-Glucans; carnosine; 3alpha,12alpha-dihydroxy-5beta-cholanate; Beta Glucan-Glycocholate Complex; Beta Glucan-Taurocholic Acid Complex; Beta Glucan-Taurodeoxycholic Acid Complex; Glycyl-Glycine; Glycylsarcosine; Gums; Guar Gum-Deoxyxholic Acid Complex; Guar Gum-Glycocholate Complex; Guar Gum-Taurocholic Acid Complex; Leucyl-Glycine; Leucylleucine; Pectin; Pectin-Deoxycholic Acid Complex; Pectin-Glycocholate Complex; Pectin-Taurocholic Acid Complex; Psyllium; Psillium-Glycocholic Acid Complex; Psyllium-Taurocholic Acid Complex; Psyllium-Taurodeoxycholic Acid Complex; S-Sulfo-L-Cysteine; taurodeoxycholate; cysteamine; dephospho-CoA; FMN; hypotaurine; phosphopantetheine; pantetheine; ubiquinone; ubiquinol; 4-hydroxyphenylpyruvate; 3-methyl-2-oxobutyrate; 2-oxo-3-methylvalerate; 4-methyl-2-oxopentanoate; 5-methylthioadenosine; 5-oxoproline; SAH; AICAR; anthranilate; N-carbamoyl-L-aspartate; 2-phospho-D-glycerate; 5-hydroxyindoleacetate; 3-ureidopropionate; phosphocholine; L-cystathionine; dCMP; dimethylglycine; ethanolamine-phosphate; sn-glycerol-3-PC; glyceraldehyde; guanidinoacetate; homocysteine; isocitrate; 4-hydroxy-2-quinolinecarboxylic acid; L-2-aminoadipate; kynurenine; PEP; quinolinate; xanthosine-5-phosphate; xanthosine; 3-phospho-D-glycerate; 3-hydroxyanthranilate; UDP-glucuronate; 3-hydroxy-L-kynurenine; nicotinate ribonucleotide; orotidine-5-phosphate; sn-glycerol-3-phosphate; argininosuccinate; O-acetylcarnitine; O-propanoylcarnitine; (6Z,9Z)-octadecadienoylcarnitine; octadecenoylcarnitine(5); stearoylcarnitine; L-palmitoylcarnitine; palmitoleoyl-carnitine; 3-Methyl-Thio-Propionate; 8,9-EET; 12(S)-HPETE; 15(S)-HPETE; 15-Keto-Prostaglandin F2A; 21-Hydroxypregnenolone; 2-oxoadipate.
Boundary reactions, extracellular, leaves the system: 4-hydroxyphenyllactate; 3-hydroxyisobutyrate; hydracrylate; 3-(3-Hydroxy-Phenyl)Propionate Hydroxy Derivative Glucuronide; 3-Methylhistidine; 3-ureidoisobutyrate; 4-acetamidobutanoate; gamma-butyrobetaine; dihydrothymine; 5,6-Dihydrouracil; 5(S)-HPETE; provitamin D3; Acetyl-Glycine; Acetyl-L-Lysine; N-acetylornithine; Acetyl-Threonine; Adipic Acid; 2-Hydroxyadipic Acid; SAM; 19-Hydroxyandrost-4-Ene-3,17-Dione; O-Arachidonoyl Ethanolamine; biliverdin; (S)-2-aminobutanoate; N-acetylmethionine; 13(S)-HPODE; 5(S)-HETE; prostaglandin J2; lipoxin A4; lipoxin B4; anandamide; 5,6-EET; 11,12-EET; 14,15-EET; 9(10)-EpOME; 12(13)-EpOME; 6-oxo-prostaglandin F1alpha; 5beta-cholestane-3alpha,7alpha,12alpha,24s,25-pentol; 8-Dehydrocholesterol; N-acetyl-L-alanine; N-acetyl-L-asparagine; beta-hydroxy-beta-methylbutyrate; 3-O-methyldopa; 6-trans-LTB4; 15(S)-HETrE; 15-deoxy-PGD2; androsterone sulfate; 5,12,20-TriHETE; 15(S)-HEPE; leukotriene B5; 14,15-DiHETE; cortisone; C12:0-Ethanolamide, Didecanoyl Ethanolamide; Dihomo-Gamma-Linolenoyl Ethanolamide; Docosahexaenoyl Ethanolamide; Docosatetraenoyl Ethanolamide (22:4, Delta 7, 10, 13, 16); Dodecanedioic Acid; (9E)-octadecenoylcarnitine; N-formimino-L-glutamate; methylmalonate; Heptadecanoyl Thanolamide (C17:0); Hexadecenoyl Ethanolamide, C16:1-Ethanolamide (Delta 9); Hexadecanediocacid; homogentisate; Homocarnosine; Homocitrulline; hexanoyl-CoA; 20-COOH-LTB4; 20-OH-LTB4; Linoleoyl Ethanolamide; linoleic-carnitine; L-pipecolate; 1-Arachidonoyl Glycerol; 1-Linoleoylglycerol; 1-Oleoylglycerol; 1-Palmitoylglycerol; 1-Stearoylglycerol; (R)-mevalonate; inositol-1-phosphate; N-acetyl-L-aspartate; N-(omega)-hydroxyarginine; Oleoyl Ethanolamide; 1-Arachidonoylglycerophosphoinositol; 1-Palmitoylglycerophosphoinositol; 1-Stearoylglycerophosphoinositol; 2-Linoleoylglycerophosphocholine; 2-Oleoylglycerophosphocholine; 2-Palmitoylglycerophosphocholine; 2-Stearoylglycerophosphocholine; 1-Arachidonoyl-Glycero-3-Phosphocholine; 1-Docosahexaenoylglycerophosphocholine; 1-Eicosadienoylglycerophosphocholine (Delta 11,14); 1-Eicosatrienoylglycerophosphocholine (Delta 11, 14, 17); 1-Heptadecanoylglycerophosphocholine; 1-Linoleoylglycerophosphocholine (Delta 9,12); 1-Myristoylglycerophosphocholine; 1-Pentadecanoylglycerophosphocholine, Sn1-Lpc (15:0); 1-Octadeca-Trienoylglycerophosphocholine, Sn1-Lpc (18:3, Delta 9, 12, 15); 1-Octadeca-Trienoylglycerophosphocholine, Sn1-Lpc (18:3, Delta 6, 9, 12); 1-Nonadecanoylglycerophosphocholine, Sn1-Lpc (19:0); 1-Eicosenoylglycerophosphocholine (Delta 11) ,Sn1-Lpc (20:1); 1-Dihomo-Linolenoylglycerophosphocholine (20:3, Delta 8, 11, 14), Lysopc A C20:3; 1-Eicosatetraenoylglycerophosphocholine (Delta 8, 11, 14, 17), Sn1-Lpc (20:4); 1-Eicosapentenoylglycerophosphocholine (Delta 5, 8, 11, 14, 17), Sn1-Lpc (20:5); 1-Docosatetraenoylglycerophosphocholine (Delta 7, 10, 13, 16), Sn1-Lpc (22:4); 1-Docosapentenoylglycerophosphocholine (Delta 7, 10, 13, 16, 19), Sn1-Lpc (22:5)-W3; 1-Docosapentenoylglycerophosphocholine (Delta 4, 7, 10, 13, 16), Sn1-Lpc (22:5)-W6; 1-Docosahexenoylglycerophosphocholine (Delta 4, 7, 10, 13, 16, 19), Sn1-Lpc (22:6); 1-Lignocericylglycerophosphocholine (24:0), Lysopc A C24; Lysopc A C26:1 (Delta 5); Lysopc A C28:0; Lysopc A C28:1 (Delta 5); 1-Oleoylglycerophosphocholine (Delta 9); 1-Palmitoylglycerophosphocholine; 1-Palmitoleoylglycerophosphocholine (Delta 9); 1-Stearoylglycerophosphocholine; L-hydroxylysine; 1-Didecanoylglycerophosphoethanolamine (C12:0 Pe); 1-Tridecanoylglycerophosphoethanolamine (C13:0 Pe); 1-Myristoylglycerophosphoethanolamine (C14:0 Pe); 1-Pentadecanoylglycerophosphoethanolamine (C15:0 Pe); 1-Hexadecenoylglycerophosphoethanolamine (C16:1 Pe, Delta 9); 1-Heptadecanoylglycerophosphoethanolamine (C17:0 Pe); 1-Eicosatrienoylglycerophosphoethanolamine (Delta 11, 14, 17), Lpe (20:3); 1-Docosatetraenoyglycerophosphoethanolamine (22:4, Delta 7, 10, 13, 16); 1-Docosahexenoylglyceroethanolamine (Delta 4, 7, 10, 13, 16, 19), Lpe (22:6); 2-Linoleoylglycerophosphoethanolamine; 1-Arachidonoyl-Sn-Glycero-3-Phosphoethanolamine; 1-Dihomo-Linolenoylglycerophosphoethanolamine (20:3, Delta 8, 11, 14); 1-Linoleoylglycerophosphoethanolamine (Delta 9,12); Pentadecanoyl Thanolamide (C15:0); 1-Oleoylglycerophosphoethanolamine (Delta 9); 1-Palmitoylglycerophosphoethanolamine; 1-Stearoylglycerophosphoethanolamine; Palmitoylethanolamide; saccharopine; Sebacicacid; Sm (D18:0/24:1), Sphingomyelin; Sm (D18:1/14:0), Sphingomyelin; Sm (D18:1/15:0), Sphingomyelin; Sm (D18:1/16:0), Sphingomyelin; Sm (D18:1/16:1), Sphingomyelin; Sm (D18:1/17:0), Sphingomyelin; Sm (D18:1/18:0), Sphingomyelin; Sm (D18:1/18:1), Sphingomyelin; Sm (D18:1/20:0), Sphingomyelin; Sm (D18:1/20:1), Sphingomyelin; Sm (D18:1/21:0), Sphingomyelin; Sm (D18:1/22:0), Sphingomyelin; Sm (D18:1/22:1), Sphingomyelin; Sm (D18:1/23:0), Sphingomyelin.
Boundary reactions, extracellular, leaves the system: Sm (D18:0/24:0), Sphingomyelin; Sm (D18:0/25:0), Sphingomyelin; Stearoyl Ethanolamide; Suberic Acid; Cia-5,8, Tetradecadienoic Acid; C14:0-Ethanolamide, Tetradecanoyl Ethanolamide; threonate; N6,N6,N6-trimethyl-L-lysine; Tridecanoyl Thanolamide (C13:0); tetradecenoylcarnitine(5); Thromboxane B2; urocanate; 10-HETE; 1-Vaccenoyl-Cholesterol, Cholesterol-Ester (18:1, Delta 11); 1-Linoleoyl-Cholesterol, Cholesterol-Ester (18:2, Delta 9, 12); 1-Gamma-Linolenoyl-Cholesterol, Cholesterol-Ester (18:3, Delta 6, 9, 12); Cholesteryl Arachidonate, Cholesterol-Ester (20:4, Delta 5,8,11,14); 1-Timnodnoyl-Cholesterol, Cholesterol-Ester (20:5, Delta 5,8,11,14,17); Cholesteryl Docosahexanoate, Cholesterol-Ester (22:6, Delta 4,7,10,13,16,19); Acetyl Isoleucine (Chemspider Id: 9964364); N-Acetylleucine; Acetylhomoserine; Phenylacetylglycine; 3-(3-Hydroxy-Phenyl)Propionate; 3-methoxytyramine; 5-aminolevulinate; D-Arabitol; N-acetyl-L-glutamate; allantoin; cis-gondoic acid; (8Z,11Z,14Z)-Eicosatrienoic Acid; lauric acid; Glycerol 2-Phosphate; glycolate; L-cysteate; OAA; phenylacetate; Phenyllactate; 3-phosphoserine; (9E)-tetradecenoic acid; 3-Hydroxycinnamic Acid; 3-Hydroxyphenylpropionic Acid (3-Hppa); hippurate; Phenylacetylglycine; benzoate; P-Cresol; P-Cresol Sulfate; Indoxyl Sulfate; normetanephrine; 16alpha-hydroxyestrone; retinal; Maltotetraose; L-Prolinylglycine; dihydrobiopterin; tetrahydrobiopterin; Alanyl-Arginyl-Cysteine; Alanyl-Arginyl-Glycine; Alanyl-Asparaginyl-Leucine; Alanyl-Glycyl-Lysine; Alanyl-Histidyl-Alanine; Alanyl-Lysine-Threonine; Arginyl-Alanyl-Alanine; Arginyl-Alanine-Phenylalanine; Arginyl-Alanyl-Threonine; Arginyl-Arginine; Arginyl-Arginyl-Lysine; Arginyl-Arginyl-Metheonine; Arginyl-Cystinyl-Glycine; Arginyl-Cystinyl-Serine; Arginyl-Glutamyl-Glutamate; Arginyl-Glutamyl-Proline; Arginyl-Glycyl-Glycine; Arginyl-Histidyl-Threonine; Arginyl-Leucyl-Phenylalanine; Arginyl-Lysyl-Aspartate; Arginyl-Phenylalanine-Arginine; Arginyl-Prolyl-Methionine; Arginyl-Prolyl-Threonine; Arginyl-Seryl-Serine; Argtyrval; Arginyl-Valyl-Cysteine; Arginyl-Valyl-Tryptophan; Asparaginyl-Asparaginyl-Arginine; Asparaginyl-Cysteinyl-Cysteine; Asparaginyl-Methionyl-Proline; Asparaginyl-Phenylalanyl-Aspartate; Asparaginyl-Phenylalanyl-Cysteine; Asparaginyl-Tyrosyl-Glycine; Asparaginyl-Tyrosyl-Phenylalanine; Asparaginyl-Tyrosyl-Threonine; Asparaginyl-Alanyl-Arginine; Aspartyl-Asparaginyl-Glutamate; Aspartyl-Glutamate; Aspartyl-Glutamyl-Proline; Aspartyl-Glutamyl-Tryptophan; Aspartyl-Histidyl-Cysteine; Aspartyl-Histidyl-Proline; Aspartyl-Lysyl-Glutamate; Aspartyl-Lysyl-Histidine; Aspartyl-Methionyl-Aspartate; Aspartyl-Prolyl-Lysine; Aspartyl-Valyl-Asparagine; Cystyl-Asparaginyl-Methionine; Cystyl-Aspartyl-Phenylalanine; Cystyl-Cysteine; Cystyl-Glutaminyl-Methionine; Cystyl-Glutamyl-Histidine; Cystyl-Glutamyl-Tryptophan; Cystyl-Leucyl-Threonine; Cystyl-Seryl-Methionine; Cystyl-Tyrosyl-Asparagine; Glutaminyl-Asparaginyl-Glutamine; Glutaminyl-Histidyl-Histidine; Glutaminyl-Histidyl-Lysine; Glutaminyl-Lysyl-Lysine; Glutaminyl-Lysyl-Tryptophan; Glutaminyl-Prolyl-Glutamate; Glutaminyl-Tryptophanyl-Glutamate; Glutaminyl-Tyrosyl-Leucine; Glutaminyl-Arginyl-Leucine; Glutaminyl-Asparaginyl-Leucine; Glutamyl-Glutamate; Glutamyl-Isoleucyl-Lysine; Glutamyl-Leucine; Glutamyl-Methionine; Glutamyl-Methioninyl-Histidine; Glutamyl-Threonine; Glutamyl-Threonyl-Lysine; Glutamyl-Tryptophanyl-Alanine; Glycyl-Histidyl-Asparagine; Glycyl-Histidyl-Lysine; Glycyl-Lysyl-Cysteine; Glycyl-Lysyl-Phenylalanine; Glycyl-Tyrosyl-Lysine; Glycyl-Valyl-Histidine; Histidyl-Arginyl-Cysteine; Histidyl-Arginyl-Serine; Histidyl-Aspartate; Histidyl-Cystyl-Cysteine; Histidyl-Glutaminyl-Alanine; Histidyl-Glutamate; Histidyl-Glutamyl-Glutamine; Histidyl-Lysyl-Lysine; Histidyl-Histidyl-Lysine; Histidyl-Lysyl-Alanine; Histidyl-Lysyl-Glutamate; Histidyl-Lysyl-Isoleucine; Histidyl-Lysyl-Threonine; Histidyl-Lysyl-Valine; Histidyl-Methionine.